Biosynthesis of nucleotide sugars - Burkholderia cenocepacia DWS 37E-2
KEGG pathway bcew01250
Organism: Burkholderia cenocepacia DWS 37E-2 (Prokaryotes > Bacteria > Betaproteobacteria > Burkholderia)
Genes are placed on KEGG's reference pathway by orthology. The organism may not use every step.
Only part of this genome's gene assignments is listed here.
Class: Pathway map

## UDP-MurNAc biosynthesis, Fru-6P => UDP-MurNAc (module M00995, complete in this genome)
(1) D-Fructose 6-phosphate => D-Glucosamine 6-phosphate. L-Glutamine + D-Fructose 6-phosphate <=> L-Glutamate + D-Glucosamine 6-phosphate (R00768, EC 2.6.1.16). Catalysed by glutamine---fructose-6-phosphate transaminase (isomerizing): glmS (DM40_3586), glmS (DM40_3762), glmS (DM40_4143), DM40_425, glmS (DM40_581).
(2) D-Glucosamine 6-phosphate => alpha-D-Glucosamine 1-phosphate. alpha-D-Glucosamine 1-phosphate <=> D-Glucosamine 6-phosphate (R02060, EC 5.4.2.10). Catalysed by phosphoglucosamine mutase: glmM (DM40_1952).
(3) alpha-D-Glucosamine 1-phosphate => N-Acetyl-alpha-D-glucosamine 1-phosphate. Acetyl-CoA + alpha-D-Glucosamine 1-phosphate <=> CoA + N-Acetyl-alpha-D-glucosamine 1-phosphate (R05332, EC 2.3.1.157). Catalysed by bifunctional UDP-N-acetylglucosamine pyrophosphorylase / glucosamine-1-phosphate N-acetyltransferase: glmU (DM40_580).
(4) N-Acetyl-alpha-D-glucosamine 1-phosphate => UDP-N-acetyl-alpha-D-glucosamine. UTP + N-Acetyl-alpha-D-glucosamine 1-phosphate <=> Diphosphate + UDP-N-acetyl-alpha-D-glucosamine (R00416, EC 2.7.7.23). Catalysed by bifunctional UDP-N-acetylglucosamine pyrophosphorylase / glucosamine-1-phosphate N-acetyltransferase: glmU.
(5) UDP-N-acetyl-alpha-D-glucosamine => UDP-N-acetyl-3-(1-carboxyvinyl)-D-glucosamine. Phosphoenolpyruvate + UDP-N-acetyl-alpha-D-glucosamine <=> UDP-N-acetyl-3-(1-carboxyvinyl)-D-glucosamine + Orthophosphate (R00660, EC 2.5.1.7). Catalysed by UDP-N-acetylglucosamine 1-carboxyvinyltransferase: murA (DM40_1140), DM40_4384.
(6) UDP-N-acetyl-3-(1-carboxyvinyl)-D-glucosamine => UDP-N-acetylmuramate. UDP-N-acetylmuramate + NAD+ <=> UDP-N-acetyl-3-(1-carboxyvinyl)-D-glucosamine + NADH + H+ (R03191, EC 1.3.1.98). Catalysed by UDP-N-acetylmuramate dehydrogenase: murB (DM40_189). Alternatively: UDP-N-acetylmuramate + NADP+ <=> UDP-N-acetyl-3-(1-carboxyvinyl)-D-glucosamine + NADPH + H+ (R03192, EC 1.3.1.98). Catalysed by UDP-N-acetylmuramate dehydrogenase: murB.

## ADP-LDmanHep biosynthesis, sedoheptulose-7P => ADP-LDmanHep (module M00064, complete in this genome)
(1) Sedoheptulose 7-phosphate <=> D-glycero-beta-D-manno-Heptose 7-phosphate (R05645, EC 5.3.1.28). Catalysed by D-sedoheptulose 7-phosphate isomerase: gmhA (DM40_4220), DM40_994.
(2) D-glycero-beta-D-manno-Heptose 7-phosphate => D-glycero-beta-D-manno-Heptose 1,7-bisphosphate. ATP + D-glycero-beta-D-manno-Heptose 7-phosphate <=> ADP + D-glycero-beta-D-manno-Heptose 1,7-bisphosphate (R05646, EC 2.7.1.167). Catalysed by D-glycero-beta-D-manno-heptose-7-phosphate kinase: rfaE (DM40_1544), rfaE (DM40_1713).
(3) D-glycero-beta-D-manno-Heptose 1,7-bisphosphate => D-glycero-beta-D-manno-Heptose 1-phosphate. D-glycero-beta-D-manno-Heptose 1,7-bisphosphate + H2O <=> D-glycero-beta-D-manno-Heptose 1-phosphate + Orthophosphate (R05647, EC 3.1.3.82). Catalysed by D-glycero-D-manno-heptose 1,7-bisphosphate phosphatase: DM40_320, gmhB (DM40_4222), DM40_5226.
(4) D-glycero-beta-D-manno-Heptose 1-phosphate => ADP-D-glycero-beta-D-manno-heptose. ATP + D-glycero-beta-D-manno-Heptose 1-phosphate <=> Diphosphate + ADP-D-glycero-beta-D-manno-heptose (R05644, EC 2.7.7.70). Catalysed by D-glycero-beta-D-manno-heptose 1-phosphate adenylyltransferase: rfaE (DM40_507).
(5) ADP-D-glycero-beta-D-manno-heptose <=> ADP-L-glycero-beta-D-manno-heptose (R05176, EC 5.1.3.20). Catalysed by ADP-L-glycero-D-manno-heptose 6-epimerase: rfaD (DM40_1714).

## CMP-KDO biosynthesis, ribulose-5P => CMP-KDO (module M00063, complete in this genome)
(1) D-Ribulose 5-phosphate => D-Arabinose 5-phosphate. D-Arabinose 5-phosphate <=> D-Ribulose 5-phosphate (R01530, EC 5.3.1.13). Catalysed by arabinose-5-phosphate isomerase: DM40_387, DM40_5693.
(2) D-Arabinose 5-phosphate => 3-Deoxy-D-manno-octulosonate 8-phosphate. 3-Deoxy-D-manno-octulosonate 8-phosphate + Orthophosphate <=> Phosphoenolpyruvate + D-Arabinose 5-phosphate + H2O (R03254, EC 2.5.1.55). Catalysed by 2-dehydro-3-deoxyphosphooctonate aldolase (KDO 8-P synthase): kdsA (DM40_2748), kdsA (DM40_5690).
(3) 3-Deoxy-D-manno-octulosonate 8-phosphate => 3-Deoxy-D-manno-octulosonate. 3-Deoxy-D-manno-octulosonate 8-phosphate + H2O <=> 3-Deoxy-D-manno-octulosonate + Orthophosphate (R03350, EC 3.1.3.45). Catalysed by 3-deoxy-D-manno-octulosonate 8-phosphate phosphatase (KDO 8-P phosphatase): DM40_388, DM40_5691.
(4) 3-Deoxy-D-manno-octulosonate => CMP-3-deoxy-D-manno-octulosonate. CTP + 3-Deoxy-D-manno-octulosonate <=> Diphosphate + CMP-3-deoxy-D-manno-octulosonate (R03351, EC 2.7.7.38). Catalysed by 3-deoxy-manno-octulosonate cytidylyltransferase (CMP-KDO synthetase): kdsB (DM40_181), kdsB (DM40_5692).

## dTDP-L-Rha biosynthesis, Glc-1P => dTDP-L-Rha (module M00793, complete in this genome)
(1) D-Glucose 1-phosphate => dTDP-glucose. dTTP + D-Glucose 1-phosphate <=> Diphosphate + dTDP-glucose (R02328, EC 2.7.7.24). Catalysed by glucose-1-phosphate thymidylyltransferase: rfbA (DM40_1538).
(2) dTDP-glucose => dTDP-4-oxo-6-deoxy-D-glucose. dTDP-glucose <=> dTDP-4-oxo-6-deoxy-D-glucose + H2O (R06513, EC 4.2.1.46). Catalysed by dTDP-glucose 4,6-dehydratase: rfbB (DM40_1537).
(3) dTDP-4-oxo-6-deoxy-D-glucose <=> dTDP-4-dehydro-beta-L-rhamnose (R06514, EC 5.1.3.13). Catalysed by dTDP-4-dehydrorhamnose 3,5-epimerase: rfbC (DM40_1539).
(4) dTDP-4-dehydro-beta-L-rhamnose => dTDP-L-rhamnose. dTDP-L-rhamnose + NADP+ <=> dTDP-4-dehydro-beta-L-rhamnose + NADPH + H+ (R02777, EC 1.1.1.133). Catalysed by dTDP-4-dehydrorhamnose reductase: rfbD (DM40_1540), mat2B (DM40_5645).

## GDP-DDmanHep biosynthesis, sedoheptulose-7P => GDP-DDmanHep (module M01028, complete in this genome)
(1) Sedoheptulose 7-phosphate <=> D-glycero-alpha-D-manno-Heptose 7-phosphate (R09769, EC 5.3.1.28). Catalysed by D-sedoheptulose 7-phosphate isomerase: gmhA, DM40_994.
(2) D-glycero-alpha-D-manno-Heptose 7-phosphate => D-glycero-alpha-D-manno-Heptose 1,7-bisphosphate. D-glycero-alpha-D-manno-Heptose 7-phosphate + ATP <=> D-glycero-alpha-D-manno-Heptose 1,7-bisphosphate + ADP (R09770, EC 2.7.1.168). Catalysed by D-glycero-alpha-D-manno-heptose-7-phosphate kinase: DM40_4219.
(3) D-glycero-alpha-D-manno-Heptose 1,7-bisphosphate => D-glycero-alpha-D-manno-Heptose 1-phosphate. D-glycero-alpha-D-manno-Heptose 1,7-bisphosphate + H2O <=> D-glycero-alpha-D-manno-Heptose 1-phosphate + Orthophosphate (R09771, EC 3.1.3.83). Catalysed by D-glycero-D-manno-heptose 1,7-bisphosphate phosphatase: DM40_320, gmhB, DM40_5226.
(4) D-glycero-alpha-D-manno-Heptose 1-phosphate => GDP-D-glycero-alpha-D-manno-heptose. D-glycero-alpha-D-manno-Heptose 1-phosphate + GTP <=> GDP-D-glycero-alpha-D-manno-heptose + Diphosphate (R09772, EC 2.7.7.71). Catalysed by D-glycero-alpha-D-manno-heptose 1-phosphate guanylyltransferase: DM40_4221.

## UDP-MurNAc biosynthesis, anhMurNAc => UDP-MurNAc (module M00996, complete in this genome)
(1) 1,6-Anhydro-N-acetyl-beta-muramate => N-Acetylmuramic acid 6-phosphate. ATP + 1,6-Anhydro-N-acetyl-beta-muramate + H2O <=> ADP + N-Acetylmuramic acid 6-phosphate (R12755, EC 2.7.1.170). Catalysed by anhydro-N-acetylmuramic acid kinase: DM40_1379.
(2) N-Acetylmuramic acid 6-phosphate => N-Acetylmuramate. N-Acetylmuramic acid 6-phosphate + H2O <=> N-Acetylmuramate + Orthophosphate (R11785, EC 3.1.3.105). Catalysed by N-acetyl-D-muramate 6-phosphate phosphatase: gph (DM40_1698).
(3) N-Acetylmuramate => N-Acetylmuramic acid alpha-1-phosphate. N-Acetylmuramate + ATP <=> N-Acetylmuramic acid alpha-1-phosphate + ADP (R11024, EC 2.7.1.221). Catalysed by N-acetylmuramate 1-kinase: DM40_329.
(4) N-Acetylmuramic acid alpha-1-phosphate => UDP-N-acetylmuramate. N-Acetylmuramic acid alpha-1-phosphate + UTP <=> UDP-N-acetylmuramate + Diphosphate (R11025, EC 2.7.7.99). Catalysed by N-acetyl-alpha-D-muramate 1-phosphate uridylyltransferase: DM40_330.

## UDP-Glc biosynthesis, Glc => UDP-Glc (module M00549, complete in this genome)
(1) alpha-D-Glucose => alpha-D-Glucose 6-phosphate. ATP + alpha-D-Glucose <=> ADP + alpha-D-Glucose 6-phosphate (R01786, EC 2.7.1.2). Catalysed by glucokinase: glk (DM40_1616).
(2) alpha-D-Glucose 6-phosphate => D-Glucose 1-phosphate. D-Glucose 1-phosphate <=> alpha-D-Glucose 6-phosphate (R00959, EC 5.4.2.2). Catalysed by phosphomannomutase / phosphoglucomutase: DM40_1564.
(3) D-Glucose 1-phosphate => UDP-glucose. UTP + D-Glucose 1-phosphate <=> Diphosphate + UDP-glucose (R00289, EC 2.7.7.9). Catalysed by UTP--glucose-1-phosphate uridylyltransferase: galU (DM40_2065), galU (DM40_3977), galU (DM40_5697).

## GDP-Man biosynthesis, Fru-6P => GDP-Man (module M01000, complete in this genome)
(1) D-Fructose 6-phosphate <=> D-Mannose 6-phosphate. D-Mannose 6-phosphate <=> D-Fructose 6-phosphate (R00772, EC 5.3.1.8). Catalysed by mannose-1-phosphate guanylyltransferase / mannose-6-phosphate isomerase: DM40_1552, DM40_3834, DM40_4231.
(2) D-Mannose 6-phosphate <=> D-Mannose 1-phosphate (R01818, EC 5.4.2.8). Catalysed by phosphomannomutase / phosphoglucomutase: DM40_1564.
(3) D-Mannose 1-phosphate => GDP-mannose. GTP + D-Mannose 1-phosphate <=> Diphosphate + GDP-mannose (R00885, EC 2.7.7.13). Catalysed by mannose-1-phosphate guanylyltransferase / mannose-6-phosphate isomerase: DM40_1552, DM40_3834, DM40_4231.

## GDP-6-deoxy-Tal biosynthesis, GDP-Man => GDP-6-deoxy-Tal (module M01019, complete in this genome)
(1) GDP-mannose => GDP-4-dehydro-6-deoxy-D-mannose. GDP-mannose <=> GDP-4-dehydro-6-deoxy-D-mannose + H2O (R00888, EC 4.2.1.47). Catalysed by GDPmannose 4,6-dehydratase: gmd (DM40_1543), gmd (DM40_3970).
(2) GDP-4-dehydro-6-deoxy-D-mannose => GDP-6-deoxy-D-talose. GDP-6-deoxy-D-talose + NAD+ <=> GDP-4-dehydro-6-deoxy-D-mannose + NADH + H+ (R03396, EC 1.1.1.135). Catalysed by GDP-6-deoxy-D-talose 4-dehydrogenase: DM40_1542, DM40_3969. Alternatively: GDP-6-deoxy-D-talose + NADP+ <=> GDP-4-dehydro-6-deoxy-D-mannose + NADPH + H+ (R03398, EC 1.1.1.135). Catalysed by GDP-6-deoxy-D-talose 4-dehydrogenase: DM40_1542, DM40_3969.

## UDP-Xyl/L-Ara biosynthesis, UDP-Glc => UDP-Xyl => UDP-L-Ala (module M00997, partly present)
(1) UDP-glucose => UDP-glucuronate. UDP-glucose + H2O + 2 NAD+ <=> UDP-glucuronate + 2 NADH + 2 H+ (R00286, EC 1.1.1.22). Catalysed by UDPglucose 6-dehydrogenase: DM40_1712, DM40_3814, DM40_3836.
(2) UDP-glucuronate => UDP-D-xylose. UDP-glucuronate <=> UDP-D-xylose + CO2 (R01384, EC 4.1.1.35). Catalysed by UDP-glucuronate decarboxylase: DM40_5216, DM40_939.
(3) UDP-D-xylose <=> UDP-L-arabinose. Reaction R01473.

## Further reactions
  CDP-4-dehydro-6-deoxy-D-glucose => CDP-4-dehydro-3,6-dideoxy-D-glucose. CDP-4-dehydro-3,6-dideoxy-D-glucose + NAD+ + H2O <=> CDP-4-dehydro-6-deoxy-D-glucose + NADH + H+ (R03391, EC 1.17.1.1). Catalysed by CDP-4-dehydro-6-deoxyglucose reductase, E3: DM40_126.
  CDP-4-dehydro-6-deoxy-D-glucose => CDP-4-dehydro-3,6-dideoxy-D-glucose. CDP-4-dehydro-3,6-dideoxy-D-glucose + NADP+ + H2O <=> CDP-4-dehydro-6-deoxy-D-glucose + NADPH + H+ (R03392, EC 1.17.1.1). Catalysed by CDP-4-dehydro-6-deoxyglucose reductase, E3: DM40_126.
  dTDP-4-oxo-6-deoxy-D-glucose => dTDP-4-amino-4,6-dideoxy-D-galactose. dTDP-4-amino-4,6-dideoxy-D-galactose + 2-Oxoglutarate <=> dTDP-4-oxo-6-deoxy-D-glucose + L-Glutamate (R04438, EC 2.6.1.59). Catalysed by dTDP-4-amino-4,6-dideoxygalactose transaminase: wecE (DM40_933).
  UDP-N-acetyl-alpha-D-glucosamine <=> UDP-N-acetyl-D-mannosamine (R00420, EC 5.1.3.14). Catalysed by UDP-N-acetylglucosamine 2-epimerase (non-hydrolysing): DM40_3755.
  UDP-glucose <=> UDP-alpha-D-galactose (R00291, EC 5.1.3.2). Catalysed by UDP-glucose 4-epimerase: galE (DM40_1560).
  alpha-D-Glucose 6-phosphate <=> D-Fructose 6-phosphate (R13199, EC 5.3.1.9). Catalysed by glucose-6-phosphate isomerase: DM40_2517.
  N-Acetyl-D-glucosamine => N-Acetyl-alpha-D-glucosamine 1-phosphate. N-Acetyl-D-glucosamine + ATP <=> N-Acetyl-alpha-D-glucosamine 1-phosphate + ADP (R08968, EC 2.7.1.162, 2.7.1.-). Catalysed by N-acetylmuramate 1-kinase: DM40_329.
  D-Fructose => D-Fructose 6-phosphate. ATP + D-Fructose <=> ADP + D-Fructose 6-phosphate (R00760, EC 2.7.1.4). Catalysed by fructokinase: DM40_2166, DM40_228, DM40_573.

## Modules complete in this genome
  CMP-KDO biosynthesis, ribulose-5P => CMP-KDO (M00063)
  ADP-LDmanHep biosynthesis, sedoheptulose-7P => ADP-LDmanHep (M00064)
  UDP-Glc biosynthesis, Glc => UDP-Glc (M00549)
  dTDP-L-Rha biosynthesis, Glc-1P => dTDP-L-Rha (M00793)
  UDP-GlcNAc biosynthesis, prokaryotes, Fru-6P => UDP-GlcNAc (M00909)
  UDP-MurNAc biosynthesis, Fru-6P => UDP-MurNAc (M00995)
  GDP-DDmanHep biosynthesis, sedoheptulose-7P => GDP-DDmanHep (M01028)
  UDP-MurNAc biosynthesis, anhMurNAc => UDP-MurNAc (M00996)
  GDP-Man biosynthesis, Fru-6P => GDP-Man (M01000)
  GDP-6-deoxy-Tal biosynthesis, GDP-Man => GDP-6-deoxy-Tal (M01019)
